39778.224 (emmamglass/Bacterial_Pathogens_GENRE_Database): Glyoxylate and dicarboxylate metabolism
Organism: Veillonella dispar
10 reactions and 16 genes.
The model file names no subsystems; reactions are grouped by the subsystem or pathway that their identifiers have in BiGG, VMH, KEGG or MetaCyc, so a group may be only a fragment of its pathway.
Gene identifiers with a prefix, such as vdn:NCTC11831_01936, appear to be sequence matches in KEGG and can belong to other species.

1. 1,2-Ethanediol:Nad+ Oxidoreductase, EC 1.1.1.77
   1,2-Ethanediol + NAD ⇌ Glycolaldehyde + NADH + H+  (cytosol)
   Genes: vdn:NCTC11831_01936

2. D-Ribulose 1,5-bisphosphate carboxy-lyase (dimerizing), EC 4.1.1.-, 4.1.1.39
   D-Ribulose 1,5-bisphosphate + O2 → 3-Phosphoglycerate + 2-Phosphoglycolate + 2 H+  (cytosol)
   Genes: plm:Plim_1373 or vdn:NCTC11831_00612

3. Phosphoglycolate Phosphatase, Glyoxysomal, EC 3.1.3.18
   H2O + 2-Phosphoglycolate → Phosphate + Glycolate  (cytosol)
   Genes: vdn:NCTC11831_00733 or vdn:NCTC11831_00870

4. (S)-2-Hydroxy-Acid Oxidase, EC 1.1.3.15
   O2 + Glycolate → H2O2 + Glyoxalate  (cytosol)
   Genes: bse:Bsel_2393 or dmi:Desmer_0788 or ftq:RO31_1351

5. Glycolate dehydrogenase (NAD), EC 1.1.1.26, 1.1.1.29, 1.1.99.14
   NAD + Glycolate ⇌ NADH + Glyoxalate + H+  (cytosol)
   Genes: vdn:NCTC11831_00597 or vdn:NCTC11831_00239

6. CAT, EC 1.11.1.21, 1.11.1.6
   2 H2O2 → 2 H2O + O2  (cytosol)
   Genes: vdn:NCTC11831_01910

7. (2S)-ethylmalonyl-CoA epimerase, EC 5.1.99.1
   Ethylmalonyl-CoA ⇌ (2R)-ethylmalonyl-CoA  (cytosol)
   Genes: vdn:NCTC11831_00630

8. (R,R)-Tartrate Hydro-Lyase (Oxaloacetate-Forming), EC 4.2.1.32
   Tartrate → H2O + Oxaloacetate  (cytosol)
   Genes: vdn:NCTC11831_00532 or vdn:NCTC11831_00531

9. Formyltetrahydrofolate Hydrolase, EC 3.5.1.10
   H2O + 10-Formyltetrahydrofolate ⇌ Formate + H+ + Tetrahydrofolate  (cytosol)
   Genes: hal:VNG_1946G

10. Aminomethyltransferase, EC 1.4.4.2, 1.8.1.4, 2.1.2.10
   NAD + Glycine + Tetrahydrofolate ⇌ NADH + CO2 + NH3 + 5-10-Methylenetetrahydrofolate  (cytosol)
   Genes: tpe:Tpen_1824

Genes: vdn:NCTC11831_01936, bse:Bsel_2393, dmi:Desmer_0788, ftq:RO31_1351, plm:Plim_1373, vdn:NCTC11831_00612, vdn:NCTC11831_01910, vdn:NCTC11831_00630, vdn:NCTC11831_00733, vdn:NCTC11831_00870, tpe:Tpen_1824, vdn:NCTC11831_00532, vdn:NCTC11831_00531, vdn:NCTC11831_00597, vdn:NCTC11831_00239, hal:VNG_1946G